One subsystem of AGORA 1.03 Bacillus fordii DSM 16014, a genome-scale metabolic model of Bacillus fordii DSM 16014: 16 reactions and 22 genes.

1. L-Arogenate hydro-lyase, EC 4.2.1.51, 4.2.1.91
   L-Arogenate + H+ -> CO2 + H2O + L-phenylalanine  (cytosol)
   Genes: 1121090.3.peg.4187

2. Phenylalanine Transaminase, EC 2.6.1.1, 2.6.1.5, 2.6.1.57
   2-Oxoglutarate + L-phenylalanine <-> L-glutamate(1-) + keto-phenylpyruvate  (cytosol)
   Genes: 1121090.3.peg.2158 or 1121090.3.peg.3443

3. 3-deoxy-D-arabino-heptulosonate 7-phosphate synthetase, EC 2.5.1.54
   D-Erythrose 4-phosphate + H2O + Phosphoenolpyruvate -> 2-Dehydro-3-deoxy-D-arabino-heptonate 7-phosphate + phosphate  (cytosol)
   Genes: unknown gene and g.29556.CDS.2913 and unknown gene

4. 3-dehydroquinate synthase, EC 4.2.3.4
   2-Dehydro-3-deoxy-D-arabino-heptonate 7-phosphate -> 3-Dehydroquinate + phosphate  (cytosol)
   Genes: g.29556.CDS.2613

5. 3-dehydroquinate dehydratase, irreversible, EC 4.2.1.10
   3-Dehydroquinate -> 3-Dehydroshikimate + H2O  (cytosol)
   Genes: g.29556.CDS.3601

6. shikimate dehydrogenase, EC 1.1.1.25, 1.1.1.282
   3-Dehydroshikimate + H+ + NADPH <-> NADP+ + Shikimate  (cytosol)
   Genes: g.29556.CDS.3714

7. shikimate kinase, EC 2.7.1.71
   ATP + Shikimate -> ADP + H+ + Shikimate 5-phosphate  (cytosol)
   Genes: 1121090.3.peg.3924

8. 3-phosphoshikimate 1-carboxyvinyltransferase, EC 2.5.1.19
   Phosphoenolpyruvate + Shikimate 5-phosphate <-> 5-O-(1-Carboxyvinyl)-3-phosphoshikimate + phosphate  (cytosol)
   Genes: 1121090.3.peg.2160

9. chorismate synthase, EC 4.2.3.5
   5-O-(1-Carboxyvinyl)-3-phosphoshikimate -> chorismate + phosphate  (cytosol)
   Genes: 1121090.3.peg.2157

10. chorismate mutase, EC 5.4.99.5
   chorismate -> Prephenate  (cytosol)
   Genes: 1121090.3.peg.2156

11. L-arogenate:2-oxoglutarate aminotransferase
   L-Arogenate + Oxaloacetate <-> L-aspartate(1-) + Prephenate  (cytosol)
   Genes: 1121090.3.peg.1862 or 1121090.3.peg.1928 or 1121090.3.peg.1929 or 1121090.3.peg.2137 or 1121090.3.peg.2158 or 1121090.3.peg.3203 or 1121090.3.peg.3204 or 1121090.3.peg.3443 or 1121090.3.peg.3628 or 1121090.3.peg.3950 or 1121090.3.peg.4209

12. prephenate dehydratase, EC 4.2.1.51, 4.2.1.91
   H+ + Prephenate -> CO2 + H2O + keto-phenylpyruvate  (cytosol)
   Genes: 1121090.3.peg.4187 or 1121090.3.peg.978

13. 4-hydroxy-2-oxopentanoate aldolase, EC 4.1.2, 4.1.2.n4, 4.1.3.39
   4-Hydroxy-2-oxopentanoate -> acetaldehyde + pyruvate  (cytosol)
   Genes: g.29556.CDS.3658 or g.29556.CDS.3658

14. Phenylacetate Coenzyme A Ligase, EC 6.2.1.30
   ATP + CoA + phenylacetate -> AMP + phenylacetyl-CoA(4-) + Diphosphate  (cytosol)

15. predicted multicomponent oxygenase/reductase subunit for phenylacetic acid degradation
   H2O + O2 + phenylacetyl-CoA(4-) -> cis-dihydrodiol derivative of phenylacetyl-CoA  (cytosol)

16. Beta-ketoadipyl-CoA thiolase
   CoA + cis-dihydrodiol derivative of phenylacetyl-CoA + H2O -> Acetyl-CoA + 3-hydroxyadipyl-CoA  (cytosol)

Subsystem: Phenylalanine metabolism